One subsystem of 37326.9 (emmamglass/ProbioticsAndWomensHealth), a genome-scale metabolic model of Nocardia brasiliensis: 3 reactions and 3 genes.
The model file names no subsystems; reactions are grouped by the subsystem or pathway that their identifiers have in BiGG, VMH, KEGG or MetaCyc, so a group may be only a fragment of its pathway.

- 1,11-dichloro-12-(beta-D-glucopyranosyl)-12,13-dihydro-5H-indolo[2,3-a]pyrrolo[3,4-c]carbazole-5,7(6H)-dione + H2O <=> Dichloroarcyriaflavin A + beta-D-Glucose in the cytosol. 4'-demethylrebeccamycin D-glucose-lyase (EC 4.3.3.5), encoded by ag:BAC10673.
- S-Adenosyl-L-methionine + 1,11-dichloro-12-(beta-D-glucopyranosyl)-12,13-dihydro-5H-indolo[2,3-a]pyrrolo[3,4-c]carbazole-5,7(6H)-dione <=> 1,11-dichloro-12-(4-O-methyl-beta-D-glucopyranosyl)-12,13-dihydro-5H-indolo[2,3-a]pyrrolo[3,4-c]carbazole-5,7(6H)-dione + S-Adenosyl-homocysteine + H+ in the cytosol. S-Adenosyl-L-Methionine:Demethylrebeccamycin-D-Glucose O-Methyltransferase (EC 2.1.1.164), encoded by ag:BAC10678.
- 3,4-Bis(7-chloroindol-3-yl)pyrrole-2,5-dicarboxylate + 4 NADH + 4 O2 + 6 H+ => Dichloroarcyriaflavin A + 6 H2O + 4 NAD + 2 CO2 in the cytosol. Dichlorochromopyrrolate,Nadh:Oxygen 2,5-Oxidoreductase (Dichloroarcyriaflavin A-Forming) (EC 1.13.12.17), encoded by ag:BAC10677.

Subsystem: rebeccamycin biosynthesis